Butanoate metabolism in Enterococcus faecalis UAA409
Subsystem of AGORA2 Enterococcus faecalis UAA409, a genome-scale metabolic model of Enterococcus faecalis UAA409, version 2.01. It holds 3 reactions and 2 genes.

reaction | equation | compartment | EC | gene rule | PMID
acetolactate decarboxylase | (S)-2-Acetolactate + H+ → (R)-Acetoin + CO2 | cytosol | 4.1.1.5 | UIU_RS08285 | -
acetoin dehydrogenase complex | (R)-Acetoin + CoA + NAD+ ⇌ Acetaldehyde + Acetyl-CoA + H+ + NADH | cytosol | 2.3.1.190 | - | -
Butyrate kinase, reversible | ATP + Butyrate ⇌ ADP + Butanoyl phosphate | cytosol | 2.7.2.7 | UIU_RS10505 | -